# De Novo Triacylglycerol Biosynthesis TG(18:3(6Z,9Z,12Z)/20:3(8Z,11Z,14Z)/22:5(4Z,7Z,10Z,13Z,16Z)) (SMP0033352, PW034254)

Organism: Homo sapiens
Category: Metabolic

## Description
A triglyceride (TG, triacylglycerol, TAG, or triacylglyceride) is an ester derived from glycerol and three fatty acids. Triglycerides are the main constituents of body fat in humans and other animals, as well as vegetable fat. They are also present in the blood to enable the bidirectional transference of adipose fat and blood glucose from the liver, and are a major component of human skin oils. (Wikipedia) De novo biosynthesis of triglycerides is also known as the phosphatidic acid pathway, and it is mainly associated with the liver and adipose tissue. All membrane-localized enzymes are coloured dark green in the image. First, dihydroxyacetone phosphate (or glycerone phosphate) from glycolysis is used by the cytosolic enzyme glycerol-3-phosphate dehydrogenase [NAD(+)] to synthesize sn-glycerol 3-phosphate. Second, the mitochondrial outer membrane enzyme glycerol-3-phosphate acyltransferase esterifies an acyl-group to the sn-1 position of sn-glycerol 3-phosphate to form 1-acyl-sn-glycerol 3-phosphate (lysophosphatidic acid or LPA). The next three steps are localized to the endoplasmic reticulum membrane. The enzyme 1-acyl-sn-glycerol-3-phosphate acyltransferase converts LPA into phosphatidic acid (1,2-diacyl-sn-glycerol 3-phosphate) by esterifying an acyl-group to the sn-2 position of the glycerol backbone. Next, magnesium-dependent phosphatidate phosphatase catalyzes the conversion of phosphatidic acid into diacylglycerol. Last, the enzyme diacylglycerol O-acyltransferase synthesizes triacylglycerol from diacylglycerol and a fatty acyl-CoA.

## Reactions and transport
1. NADH + Dihydroxyacetone phosphate + Hydrogen Ion => NAD + Glycerol 3-phosphate; catalyst: Glycerol-3-phosphate dehydrogenase [NAD(+)], cytoplasmic (GPD1)
2. gamma-Linolenoyl-CoA + Glycerol 3-phosphate => Coenzyme A + LPA(18:3(6Z,9Z,12Z)/0:0); catalyst: Glycerol-3-phosphate acyltransferase 1, mitochondrial (GPAM)
3. Dihomo-gamma-Linolenoyl-CoA + LPA(18:3(6Z,9Z,12Z)/0:0) => Coenzyme A + PA(18:3(6Z,9Z,12Z)/20:3(8Z,11Z,14Z)); catalyst: 1-acyl-sn-glycerol-3-phosphate acyltransferase alpha (AGPAT1)
4. PA(18:3(6Z,9Z,12Z)/20:3(8Z,11Z,14Z)) + Water => DG(18:3(6Z,9Z,12Z)/20:3(8Z,11Z,14Z)/0:0) + Phosphate; catalyst: Phosphatidate phosphatase LPIN1 (LPIN1)
5. Osbondoyl-CoA + DG(18:3(6Z,9Z,12Z)/20:3(8Z,11Z,14Z)/0:0) => Coenzyme A + TG(18:3(6Z,9Z,12Z)/20:3(8Z,11Z,14Z)/22:5(4Z,7Z,10Z,13Z,16Z)); catalyst: Diacylglycerol O-acyltransferase 1 (DGAT1)

## Linked pathways
Glycolysis via Dihydroxyacetone phosphate

## Proteins
Glycerol-3-phosphate acyltransferase 1, mitochondrial (GPAM, Q9HCL2); Glycerol-3-phosphate dehydrogenase [NAD(+)], cytoplasmic (GPD1, P21695); 1-acyl-sn-glycerol-3-phosphate acyltransferase alpha (AGPAT1, Q99943); Diacylglycerol O-acyltransferase 1 (DGAT1, O75907); Phosphatidate phosphatase LPIN1 (LPIN1, Q14693)

## Metabolites
Coenzyme A; DG(18:3(6Z,9Z,12Z)/20:3(8Z,11Z,14Z)/0:0); Dihomo-gamma-Linolenoyl-CoA; Dihydroxyacetone phosphate; Glycerol 3-phosphate; Hydrogen Ion; LPA(18:3(6Z,9Z,12Z)/0:0); NAD; NADH; Osbondoyl-CoA; PA(18:3(6Z,9Z,12Z)/20:3(8Z,11Z,14Z)); Phosphate; TG(18:3(6Z,9Z,12Z)/20:3(8Z,11Z,14Z)/22:5(4Z,7Z,10Z,13Z,16Z)); Water; gamma-Linolenoyl-CoA

## References
PMID 18238778, PMID 21873652, PMID 16214399, PMID 8944226, PMID 24549054, PMID 7772607, PMID 14702039, PMID 17974005